Cardiolipin Biosynthesis CL(i-14:0/i-17:0/i-12:0/i-20:0) (SMP0063350, PW064309)

Organism: Homo sapiens
Category: Disease

Reactions and transport:
1. NADH + Dihydroxyacetone phosphate + Hydrogen Ion => NAD + Glycerol 3-phosphate; catalysed by Glycerol-3-phosphate dehydrogenase [NAD(+)], cytoplasmic (GPD1)
2. Isotetradecanoyl-CoA + Glycerol 3-phosphate => Coenzyme A + LPA(i-14:0/0:0); catalysed by Glycerol-3-phosphate acyltransferase 1, mitochondrial (GPAM)
3. LPA(i-14:0/0:0) + Isoheptadecanoyl-CoA => Coenzyme A + PA(i-14:0/i-17:0); catalysed by 1-acyl-sn-glycerol-3-phosphate acyltransferase epsilon (AGPAT5)
4. Cytidine triphosphate + PA(i-14:0/i-17:0) => CDP-DG(i-14:0/i-17:0) + Pyrophosphate; catalysed by Phosphatidate cytidylyltransferase 2 (CDS2); EC 2.7.7.41
5. CDP-DG(i-14:0/i-17:0) + Glycerol 3-phosphate => Cytidine monophosphate + PGP(i-14:0/i-17:0); catalysed by CDP-diacylglycerol--glycerol-3-phosphate 3-phosphatidyltransferase, mitochondrial (PGS1); EC 2.7.8.5
6. PGP(i-14:0/i-17:0) + Water => PG(i-14:0/i-17:0) + Phosphate; catalysed by Phosphatidylglycerophosphatase and protein-tyrosine phosphatase 1 (PTPMT1)
7. CDP-DG(i-12:0/i-20:0) + PG(i-14:0/i-17:0) => Cytidine monophosphate + CL(i-14:0/i-17:0/i-12:0/i-20:0); catalysed by Cardiolipin synthase (CRLS1)

Linked pathways:
Glycolysis via Dihydroxyacetone phosphate

Proteins:
Phosphatidate cytidylyltransferase 2 (CDS2, O95674); Cardiolipin synthase (CRLS1, Q9UJA2); CDP-diacylglycerol--glycerol-3-phosphate 3-phosphatidyltransferase, mitochondrial (PGS1, Q32NB8); Glycerol-3-phosphate acyltransferase 1, mitochondrial (GPAM, Q9HCL2); Glycerol-3-phosphate dehydrogenase [NAD(+)], cytoplasmic (GPD1, P21695); Phosphatidylglycerophosphatase and protein-tyrosine phosphatase 1 (PTPMT1, Q8WUK0); 1-acyl-sn-glycerol-3-phosphate acyltransferase epsilon (AGPAT5, Q9NUQ2)

Metabolites:
CDP-DG(i-12:0/i-20:0); CDP-DG(i-14:0/i-17:0); CL(i-14:0/i-17:0/i-12:0/i-20:0); Coenzyme A; Cytidine monophosphate; Cytidine triphosphate; Dihydroxyacetone phosphate; Glycerol 3-phosphate; Hydrogen Ion; Isoheptadecanoyl-CoA; Isotetradecanoyl-CoA; LPA(i-14:0/0:0); NAD; NADH; PA(i-14:0/i-17:0); PG(i-14:0/i-17:0); PGP(i-14:0/i-17:0); Phosphate; Pyrophosphate; Water

Description:
Cardiolipin (CL) is an important component of the inner mitochondrial membrane where it constitutes about 20% of the total lipid composition. It is essential for the optimal function of numerous enzymes that are involved in mitochondrial energy metabolism. (Wikipedia) Cardiolipin biosynthesis occurs mainly in the mitochondria, but there also exists an alternative synthesis route for CDP-diacylglycerol that takes place in the endoplasmic reticulum. This second route may supplement this pathway. All membrane-localized enzymes are coloured dark green in the image. First, dihydroxyacetone phosphate (or glycerone phosphate) from glycolysis is used by the cytosolic enzyme glycerol-3-phosphate dehydrogenase [NAD(+)] to synthesize sn-glycerol 3-phosphate. Second, the mitochondrial outer membrane enzyme glycerol-3-phosphate acyltransferase esterifies an acyl-group to the sn-1 position of sn-glycerol 3-phosphate to form 1-acyl-sn-glycerol 3-phosphate (lysophosphatidic acid or LPA). Third, the enzyme 1-acyl-sn-glycerol-3-phosphate acyltransferase converts LPA into phosphatidic acid (PA or 1,2-diacyl-sn-glycerol 3-phosphate) by esterifying an acyl-group to the sn-2 position of the glycerol backbone. PA is then transferred to the inner mitochondrial membrane to continue cardiolipin synthesis. Fourth, magnesium-dependent phosphatidate cytidylyltransferase catalyzes the conversion of PA into CDP-diacylglycerol. Fifth, CDP-diacylglycerol--glycerol-3-phosphate 3-phosphatidyltransferase synthesizes phosphatidylglycerophosphate (PGP). Sixth, phosphatidylglycerophosphatase and protein-tyrosine phosphatase dephosphorylates PGP to form phosphatidylglycerol (PG). Last, cardiolipin synthase catalyzes the synthesis of cardiolipin by transferring a phosphatidyl group from a second CDP-diacylglycerol to PG. It requires a divalent metal cation cofactor. Newly synthesized cardiolipins undergo remodeling, a process carried out by the enzyme tafazzin. A mutated tafazzin gene disrupts this post-synthetic remodeling and causes Barth syndrome (BTHS), an X-linked human disease (PMID: 16973164). BTHS patients seem to lack acyl specificity and consequently, many potential cardiolipin species can exist (PMID: 16226238).

References:
PMID 16678169, PMID 21173190, PMID 22409430, PMID 18238778, PMID 16460752, PMID 24549054, PMID 7772607, PMID 14702039, PMID 17974005